One subsystem of AGORA2 Coprobacillus sp D7, a genome-scale metabolic model of Coprobacillus sp D7, version 2.01: 5 reactions and 4 genes.

1. N-acetylglutamate synthase, EC 2.3.1.1
   Acetyl-CoA + L-glutamate -> N-acetyl-L-glutamate(2-) + Coenzyme A + proton  (cytosol)
   Genes: 556270.3.peg.2369

2. N-acetyl-g-glutamyl-phosphate reductase, EC 1.2.1.38
   2-acetamido-5-oxopentanoate + Nicotinamide adenine dinucleotide phosphate + hydrogenphosphate <-> N-acetyl-L-gamma-glutamyl phosphate(3-) + proton + Nicotinamide adenine dinucleotide phosphate - reduced  (cytosol)
   Genes: 556270.3.peg.2368

3. L-Glutamate 5-Semialdehyde Dehydratase (Spontaneous)
   L-Glutamate 5-semialdehyde -> 1-Pyrroline-5-carboxylate + Water + proton  (cytosol)

4. ornithine carbamoyltransferase, EC 2.1.3.3
   Carbamoyl phosphate + Ornithine <-> L-citrulline + proton + hydrogenphosphate  (cytosol)
   Genes: 556270.3.peg.2351

5. Spermidine Synthase, EC 2.5.1.16
   S-Adenosylmethioninamine + Putrescine -> 5-Methylthioadenosine + proton + Spermidine  (cytosol)
   Genes: 556270.3.peg.28

Genes: 556270.3.peg.2369, 556270.3.peg.2368, 556270.3.peg.2351, 556270.3.peg.28

Subsystem: Urea cycle